Model Exported from COBRA Toolbox (emilpaulitz/PCM): SLIME pseudo reaction (part 1 of 2)
Organism: Arabidopsis thaliana
210 reactions.

1. SLIME reaction (SLIMEr_52)
   [FA0101] FA 16:0 [outerChloroplastEnvelopeMembrane] -> FA 16:0 chain [chloroplast] + fatty acid backbone [chloroplast]

2. SLIME reaction [lipid pseudoreaction - chain] (SLIMEr_1639)
   FA 16:0 chain + FA 16:1(7Z) chain + FA 16:2(7Z,10Z) chain + FA 16:3(7Z,10Z,13Z) chain + FA 18:0 chain + FA 18:1(9Z) chain + FA 18:2(9Z,12Z) chain + FA 18:3(9Z,12Z,15Z) chain + Chlorophyll-a chain + Chlorophyll-b chain + Phytyl chain -> Lipid chain  (chloroplast)

3. SLIME reaction [merge] (SLIMEr_1640)
   Lipid backbone + Lipid chain -> Lipid  (chloroplast)

4. SLIME reaction [lipid pseudoreaction - backbone] (SLIMEr_1638)
   CDP-DG C34 backbone + Chlorophyll backbone + DG backbone + DGDG backbone + fatty acid backbone + LPA backbone + MGDG backbone + MGMG backbone + PA backbone + PC backbone + PG backbone + PGP backbone + SQDG backbone + TG backbone -> Lipid backbone  (chloroplast)

5. SLIME reaction (SLIMEr_56)
   [FA0101] FA 18:0 [outerChloroplastEnvelopeMembrane] -> FA 18:0 chain [chloroplast] + fatty acid backbone [chloroplast]

6. SLIME reaction (SLIMEr_59)
   [FA0101] FA 18:1(9Z) [outerChloroplastEnvelopeMembrane] -> FA 18:1(9Z) chain [chloroplast] + fatty acid backbone [chloroplast]

7. SLIME reaction (SLIMEr_331)
   [GL0201] DG(16:0/16:0) [chloroplastMembrane] -> 2 FA 16:0 chain [chloroplast] + DG backbone [chloroplast]

8. SLIME reaction (SLIMEr_411)
   DG backbone + DG backbone + DG backbone -> DG backbone  (chloroplast)

9. SLIME reaction (SLIMEr_403)
   [GL0201] DG(18:1(9Z)/16:0), prokaryotic [chloroplastMembrane] -> FA 16:0 chain [chloroplast] + FA 18:1(9Z) chain [chloroplast] + DG backbone [chloroplast]

10. SLIME reaction (SLIMEr_690)
   [GP1005] LPA(16:0/0:0) [chloroplastMembrane] -> FA 16:0 chain [chloroplast] + LPA backbone [chloroplast]

11. SLIME reaction (SLIMEr_704)
   [GP1005] LPA(18:1(9Z)/0:0), prokaryotic [chloroplastMembrane] -> FA 18:1(9Z) chain [chloroplast] + LPA backbone [chloroplast]

12. SLIME reaction (SLIMEr_806)
   [GP1001] PA(16:0/16:0) [chloroplastMembrane] -> 2 FA 16:0 chain [chloroplast] + PA backbone [chloroplast]

13. SLIME reaction (SLIMEr_870)
   PA backbone + PA backbone + PA backbone -> PA backbone  (chloroplast)

14. SLIME reaction (SLIMEr_1633)
   [GP1001] PA(18:1(9Z)/16:0), prokaryotic [chloroplastMembrane] -> FA 16:0 chain [chloroplast] + FA 18:1(9Z) chain [chloroplast] + PA backbone [chloroplast]

15. SLIME reaction (SLIMEr_1635)
   [GP0101] PC(16:0/18:2(9Z,12Z)) [outerChloroplastEnvelopeMembrane] -> FA 16:0 chain [chloroplast] + FA 18:2(9Z,12Z) chain [chloroplast] + PC backbone [chloroplast]

16. SLIME reaction (SLIMEr_908)
   PC backbone + PC backbone -> PC backbone  (chloroplast)

17. SLIME reaction (SLIMEr_1636)
   [GP0101] PC(18:1(9Z)_18:2(9Z,12Z)) [outerChloroplastEnvelopeMembrane] -> FA 18:1(9Z) chain [chloroplast] + FA 18:2(9Z,12Z) chain [chloroplast] + PC backbone [chloroplast]

18. SLIME reaction (SLIMEr_1637)
   [GP0101] PC(18:2(9Z,12Z)/18:2(9Z,12Z)) [outerChloroplastEnvelopeMembrane] -> 2 FA 18:2(9Z,12Z) chain [chloroplast] + PC backbone [chloroplast]

19. SLIME reaction (SLIMEr_1634)
   [GP1001] PA(16:0/18:2(9Z,12Z)), eukaryotic [chloroplastMembrane] -> FA 16:0 chain [chloroplast] + FA 18:2(9Z,12Z) chain [chloroplast] + PA backbone [chloroplast]

20. SLIME reaction (SLIMEr_821)
   [GP1001] PA(18:1(9Z)_18:2(9Z,12Z)) [chloroplastMembrane] -> FA 18:1(9Z) chain [chloroplast] + FA 18:2(9Z,12Z) chain [chloroplast] + PA backbone [chloroplast]

21. SLIME reaction (SLIMEr_824)
   [GP1001] PA(18:2(9Z,12Z)/18:2(9Z,12Z)) [chloroplastMembrane] -> 2 FA 18:2(9Z,12Z) chain [chloroplast] + PA backbone [chloroplast]

22. SLIME reaction (SLIMEr_399)
   [GL0201] DG(16:0/18:2(9Z,12Z)), eukaryotic [chloroplastMembrane] -> FA 16:0 chain [chloroplast] + FA 18:2(9Z,12Z) chain [chloroplast] + DG backbone [chloroplast]

23. SLIME reaction (SLIMEr_345)
   [GL0201] DG(18:1(9Z)_18:2(9Z,12Z)) [chloroplastMembrane] -> FA 18:1(9Z) chain [chloroplast] + FA 18:2(9Z,12Z) chain [chloroplast] + DG backbone [chloroplast]

24. SLIME reaction (SLIMEr_348)
   [GL0201] DG(18:2(9Z,12Z)/18:2(9Z,12Z)) [chloroplastMembrane] -> 2 FA 18:2(9Z,12Z) chain [chloroplast] + DG backbone [chloroplast]

25. SLIME reaction (SLIMEr_770)
   [GL0501] MGDG(16:0/16:0) [chloroplastMembrane] -> 2 FA 16:0 chain [chloroplast] + MGDG C32 backbone [chloroplast]

26. SLIME reaction (SLIMEr_798)
   MGDG C32 backbone + MGDG C34 backbone + MGDG C36 backbone -> MGDG backbone  (chloroplast)

27. SLIME reaction (SLIMEr_771)
   [GL0501] MGDG(16:0/16:1(7Z)) [chloroplastMembrane] -> FA 16:0 chain [chloroplast] + FA 16:1(7Z) chain [chloroplast] + MGDG C32 backbone [chloroplast]

28. SLIME reaction (SLIMEr_772)
   [GL0501] MGDG(16:1(7Z)/16:1(7Z)) [chloroplastMembrane] -> 2 FA 16:1(7Z) chain [chloroplast] + MGDG C32 backbone [chloroplast]

29. SLIME reaction (SLIMEr_773)
   [GL0501] MGDG(16:0/16:2(7Z,10Z)) [chloroplastMembrane] -> FA 16:0 chain [chloroplast] + FA 16:2(7Z,10Z) chain [chloroplast] + MGDG C32 backbone [chloroplast]

30. SLIME reaction (SLIMEr_774)
   [GL0501] MGDG(16:1(7Z)/16:2(7Z,10Z)) [chloroplastMembrane] -> FA 16:1(7Z) chain [chloroplast] + FA 16:2(7Z,10Z) chain [chloroplast] + MGDG C32 backbone [chloroplast]

31. SLIME reaction (SLIMEr_775)
   [GL0501] MGDG(16:0/16:3(7Z,10Z,13Z)) [chloroplastMembrane] -> FA 16:0 chain [chloroplast] + FA 16:3(7Z,10Z,13Z) chain [chloroplast] + MGDG C32 backbone [chloroplast]

32. SLIME reaction (SLIMEr_776)
   [GL0501] MGDG(16:2(7Z,10Z)/16:2(7Z,10Z)) [chloroplastMembrane] -> 2 FA 16:2(7Z,10Z) chain [chloroplast] + MGDG C32 backbone [chloroplast]

33. SLIME reaction (SLIMEr_777)
   [GL0501] MGDG(16:2(7Z,10Z)/16:3(7Z,10Z,13Z)) [chloroplastMembrane] -> FA 16:2(7Z,10Z) chain [chloroplast] + FA 16:3(7Z,10Z,13Z) chain [chloroplast] + MGDG C32 backbone [chloroplast]

34. SLIME reaction (SLIMEr_787)
   [GL0501] MGDG(18:1(9Z)/16:0), prokaryotic [chloroplastMembrane] -> FA 16:0 chain [chloroplast] + FA 18:1(9Z) chain [chloroplast] + MGDG C34 backbone [chloroplast]

35. SLIME reaction (SLIMEr_788)
   [GL0501] MGDG(18:1(9Z)/16:1(7Z)), prokaryotic [chloroplastMembrane] -> FA 16:1(7Z) chain [chloroplast] + FA 18:1(9Z) chain [chloroplast] + MGDG C34 backbone [chloroplast]

36. SLIME reaction (SLIMEr_789)
   [GL0501] MGDG(18:0/16:2(7Z,10Z)), prokaryotic [chloroplastMembrane] -> FA 16:2(7Z,10Z) chain [chloroplast] + FA 18:0 chain [chloroplast] + MGDG C34 backbone [chloroplast]

37. SLIME reaction (SLIMEr_790)
   [GL0501] MGDG(18:2(9Z,12Z)/16:1(7Z)), prokaryotic [chloroplastMembrane] -> FA 16:1(7Z) chain [chloroplast] + FA 18:2(9Z,12Z) chain [chloroplast] + MGDG C34 backbone [chloroplast]

38. SLIME reaction (SLIMEr_791)
   [GL0501] MGDG(18:1(9Z)/16:2(7Z,10Z)), prokaryotic [chloroplastMembrane] -> FA 16:2(7Z,10Z) chain [chloroplast] + FA 18:1(9Z) chain [chloroplast] + MGDG C34 backbone [chloroplast]

39. SLIME reaction (SLIMEr_792)
   [GL0501] MGDG(18:0/16:3(7Z,10Z,13Z)), prokaryotic [chloroplastMembrane] -> FA 16:3(7Z,10Z,13Z) chain [chloroplast] + FA 18:0 chain [chloroplast] + MGDG C34 backbone [chloroplast]

40. SLIME reaction (SLIMEr_793)
   [GL0501] MGDG(18:2(9Z,12Z)/16:2(7Z,10Z)), prokaryotic [chloroplastMembrane] -> FA 16:2(7Z,10Z) chain [chloroplast] + FA 18:2(9Z,12Z) chain [chloroplast] + MGDG C34 backbone [chloroplast]

41. SLIME reaction (SLIMEr_794)
   [GL0501] MGDG(18:1(9Z)/16:3(7Z,10Z,13Z)), prokaryotic [chloroplastMembrane] -> FA 16:3(7Z,10Z,13Z) chain [chloroplast] + FA 18:1(9Z) chain [chloroplast] + MGDG C34 backbone [chloroplast]

42. SLIME reaction (SLIMEr_795)
   [GL0501] MGDG(18:2(9Z,12Z)/16:3(7Z,10Z,13Z)), prokaryotic [chloroplastMembrane] -> FA 16:3(7Z,10Z,13Z) chain [chloroplast] + FA 18:2(9Z,12Z) chain [chloroplast] + MGDG C34 backbone [chloroplast]

43. SLIME reaction (SLIMEr_796)
   [GL0501] MGDG(18:3(9Z,12Z,15Z)/16:2(7Z,10Z)), prokaryotic [chloroplastMembrane] -> FA 16:2(7Z,10Z) chain [chloroplast] + FA 18:3(9Z,12Z,15Z) chain [chloroplast] + MGDG C34 backbone [chloroplast]

44. SLIME reaction (SLIMEr_797)
   [GL0501] MGDG(18:3(9Z,12Z,15Z)/16:3(7Z,10Z,13Z)), prokaryotic [chloroplastMembrane] -> FA 16:3(7Z,10Z,13Z) chain [chloroplast] + FA 18:3(9Z,12Z,15Z) chain [chloroplast] + MGDG C34 backbone [chloroplast]

45. SLIME reaction (SLIMEr_778)
   [GL0501] MGDG(18:0/18:2(9Z,12Z)) [chloroplastMembrane] -> FA 18:0 chain [chloroplast] + FA 18:2(9Z,12Z) chain [chloroplast] + MGDG C36 backbone [chloroplast]

46. SLIME reaction (SLIMEr_779)
   [GL0501] MGDG(18:0/18:3(9Z,12Z,15Z)) [chloroplastMembrane] -> FA 18:0 chain [chloroplast] + FA 18:3(9Z,12Z,15Z) chain [chloroplast] + MGDG C36 backbone [chloroplast]

47. SLIME reaction (SLIMEr_780)
   [GL0501] MGDG(18:1(9Z)/18:2(9Z,12Z)) [chloroplastMembrane] -> FA 18:1(9Z) chain [chloroplast] + FA 18:2(9Z,12Z) chain [chloroplast] + MGDG C36 backbone [chloroplast]

48. SLIME reaction (SLIMEr_781)
   [GL0501] MGDG(18:1(9Z)/18:3(9Z,12Z,15Z)) [chloroplastMembrane] -> FA 18:1(9Z) chain [chloroplast] + FA 18:3(9Z,12Z,15Z) chain [chloroplast] + MGDG C36 backbone [chloroplast]

49. SLIME reaction (SLIMEr_782)
   [GL0501] MGDG(18:2(9Z,12Z)/18:2(9Z,12Z)) [chloroplastMembrane] -> 2 FA 18:2(9Z,12Z) chain [chloroplast] + MGDG C36 backbone [chloroplast]

50. SLIME reaction (SLIMEr_783)
   [GL0501] MGDG(18:2(9Z,12Z)_18:3(9Z,12Z,15Z)) [chloroplastMembrane] -> FA 18:2(9Z,12Z) chain [chloroplast] + FA 18:3(9Z,12Z,15Z) chain [chloroplast] + MGDG C36 backbone [chloroplast]

51. SLIME reaction (SLIMEr_784)
   [GL0501] MGDG(18:3(9Z,12Z,15Z)/18:3(9Z,12Z,15Z)) [chloroplastMembrane] -> 2 FA 18:3(9Z,12Z,15Z) chain [chloroplast] + MGDG C36 backbone [chloroplast]

52. SLIME reaction (SLIMEr_785)
   [GL0501] MGDG(16:0/18:2(9Z,12Z)), eukaryotic [chloroplastMembrane] -> FA 16:0 chain [chloroplast] + FA 18:2(9Z,12Z) chain [chloroplast] + MGDG C34 backbone [chloroplast]

53. SLIME reaction (SLIMEr_786)
   [GL0501] MGDG(16:0/18:3(9Z,12Z,15Z)), eukaryotic [chloroplastMembrane] -> FA 16:0 chain [chloroplast] + FA 18:3(9Z,12Z,15Z) chain [chloroplast] + MGDG C34 backbone [chloroplast]

54. SLIME reaction (SLIMEr_412)
   [GL0501] DGDG(16:0/16:0) [chloroplastMembrane] -> 2 FA 16:0 chain [chloroplast] + DGDG C32 backbone [chloroplast]

55. SLIME reaction (SLIMEr_456)
   DGDG C32 backbone + DGDG C34 backbone + DGDG C36 backbone -> DGDG backbone  (chloroplast)

56. SLIME reaction (SLIMEr_414)
   [GL0501] DGDG(16:0_16:1(7Z)) [chloroplastMembrane] -> FA 16:0 chain [chloroplast] + FA 16:1(7Z) chain [chloroplast] + DGDG C32 backbone [chloroplast]

57. SLIME reaction (SLIMEr_416)
   [GL0501] DGDG(16:1(7Z)/16:1(7Z)) [chloroplastMembrane] -> 2 FA 16:1(7Z) chain [chloroplast] + DGDG C32 backbone [chloroplast]

58. SLIME reaction (SLIMEr_418)
   [GL0501] DGDG(16:1(7Z)_16:2(7Z,10Z)) [chloroplastMembrane] -> FA 16:1(7Z) chain [chloroplast] + FA 16:2(7Z,10Z) chain [chloroplast] + DGDG C32 backbone [chloroplast]

59. SLIME reaction (SLIMEr_420)
   [GL0501] DGDG(16:2(7Z,10Z)/16:2(7Z,10Z)) [chloroplastMembrane] -> 2 FA 16:2(7Z,10Z) chain [chloroplast] + DGDG C32 backbone [chloroplast]

60. SLIME reaction (SLIMEr_422)
   [GL0501] DGDG(16:2(7Z,10Z)/16:3(7Z,10Z,13Z)) [chloroplastMembrane] -> FA 16:2(7Z,10Z) chain [chloroplast] + FA 16:3(7Z,10Z,13Z) chain [chloroplast] + DGDG C32 backbone [chloroplast]

61. SLIME reaction (SLIMEr_424)
   [GL0501] DGDG(18:1(9Z)_18:2(9Z,12Z)) [chloroplastMembrane] -> FA 18:1(9Z) chain [chloroplast] + FA 18:2(9Z,12Z) chain [chloroplast] + DGDG C36 backbone [chloroplast]

62. SLIME reaction (SLIMEr_426)
   [GL0501] DGDG(18:2(9Z,12Z)/18:2(9Z,12Z)) [chloroplastMembrane] -> 2 FA 18:2(9Z,12Z) chain [chloroplast] + DGDG C36 backbone [chloroplast]

63. SLIME reaction (SLIMEr_428)
   [GL0501] DGDG(18:2(9Z,12Z)_18:3(9Z,12Z,15Z)) [chloroplastMembrane] -> FA 18:2(9Z,12Z) chain [chloroplast] + FA 18:3(9Z,12Z,15Z) chain [chloroplast] + DGDG C36 backbone [chloroplast]

64. SLIME reaction (SLIMEr_430)
   [GL0501] DGDG(18:3(9Z,12Z,15Z)/18:3(9Z,12Z,15Z)) [chloroplastMembrane] -> 2 FA 18:3(9Z,12Z,15Z) chain [chloroplast] + DGDG C36 backbone [chloroplast]

65. SLIME reaction (SLIMEr_432)
   [GL0501] DGDG(16:0/18:2(9Z,12Z)), eukaryotic [chloroplastMembrane] -> FA 16:0 chain [chloroplast] + FA 18:2(9Z,12Z) chain [chloroplast] + DGDG C34 backbone [chloroplast]

66. SLIME reaction (SLIMEr_434)
   [GL0501] DGDG(16:0/18:3(9Z,12Z,15Z)), eukaryotic [chloroplastMembrane] -> FA 16:0 chain [chloroplast] + FA 18:3(9Z,12Z,15Z) chain [chloroplast] + DGDG C34 backbone [chloroplast]

67. SLIME reaction (SLIMEr_436)
   [GL0501] DGDG(18:1(9Z)/16:0), prokaryotic [chloroplastMembrane] -> FA 16:0 chain [chloroplast] + FA 18:1(9Z) chain [chloroplast] + DGDG C34 backbone [chloroplast]

68. SLIME reaction (SLIMEr_438)
   [GL0501] DGDG(18:1(9Z)/16:1(7Z)), prokaryotic [chloroplastMembrane] -> FA 16:1(7Z) chain [chloroplast] + FA 18:1(9Z) chain [chloroplast] + DGDG C34 backbone [chloroplast]

69. SLIME reaction (SLIMEr_440)
   [GL0501] DGDG(18:2(9Z,12Z)/16:0), prokaryotic [chloroplastMembrane] -> FA 16:0 chain [chloroplast] + FA 18:2(9Z,12Z) chain [chloroplast] + DGDG C34 backbone [chloroplast]

70. SLIME reaction (SLIMEr_442)
   [GL0501] DGDG(18:2(9Z,12Z)/16:1(7Z)), prokaryotic [chloroplastMembrane] -> FA 16:1(7Z) chain [chloroplast] + FA 18:2(9Z,12Z) chain [chloroplast] + DGDG C34 backbone [chloroplast]

71. SLIME reaction (SLIMEr_444)
   [GL0501] DGDG(18:1(9Z)/16:2(7Z,10Z)), prokaryotic [chloroplastMembrane] -> FA 16:2(7Z,10Z) chain [chloroplast] + FA 18:1(9Z) chain [chloroplast] + DGDG C34 backbone [chloroplast]

72. SLIME reaction (SLIMEr_446)
   [GL0501] DGDG(18:3(9Z,12Z,15Z)/16:0), prokaryotic [chloroplastMembrane] -> FA 16:0 chain [chloroplast] + FA 18:3(9Z,12Z,15Z) chain [chloroplast] + DGDG C34 backbone [chloroplast]

73. SLIME reaction (SLIMEr_448)
   [GL0501] DGDG(18:2(9Z,12Z)/16:2(7Z,10Z)), prokaryotic [chloroplastMembrane] -> FA 16:2(7Z,10Z) chain [chloroplast] + FA 18:2(9Z,12Z) chain [chloroplast] + DGDG C34 backbone [chloroplast]

74. SLIME reaction (SLIMEr_450)
   [GL0501] DGDG(18:2(9Z,12Z)/16:3(7Z,10Z,13Z)), prokaryotic [chloroplastMembrane] -> FA 16:3(7Z,10Z,13Z) chain [chloroplast] + FA 18:2(9Z,12Z) chain [chloroplast] + DGDG C34 backbone [chloroplast]

75. SLIME reaction (SLIMEr_452)
   [GL0501] DGDG(18:3(9Z,12Z,15Z)/16:2(7Z,10Z)), prokaryotic [chloroplastMembrane] -> FA 16:2(7Z,10Z) chain [chloroplast] + FA 18:3(9Z,12Z,15Z) chain [chloroplast] + DGDG C34 backbone [chloroplast]

76. SLIME reaction (SLIMEr_454)
   [GL0501] DGDG(18:3(9Z,12Z,15Z)/16:3(7Z,10Z,13Z)), prokaryotic [chloroplastMembrane] -> FA 16:3(7Z,10Z,13Z) chain [chloroplast] + FA 18:3(9Z,12Z,15Z) chain [chloroplast] + DGDG C34 backbone [chloroplast]

77. SLIME reaction (SLIMEr_1063)
   [GP0401] PG(18:1(9Z)/16:0), prokaryotic [chloroplastMembrane] -> FA 16:0 chain [chloroplast] + FA 18:1(9Z) chain [chloroplast] + PG backbone [chloroplast]

78. SLIME reaction (SLIMEr_1064)
   [GP0401] PG(18:1(9Z)/16:1(3E)), prokaryotic [chloroplastMembrane] -> FA 16:1(7Z) chain [chloroplast] + FA 18:1(9Z) chain [chloroplast] + PG backbone [chloroplast]

79. SLIME reaction (SLIMEr_1065)
   [GP0401] PG(18:2(9Z,12Z)/16:1(3E)), prokaryotic [chloroplastMembrane] -> FA 16:1(7Z) chain [chloroplast] + FA 18:2(9Z,12Z) chain [chloroplast] + PG backbone [chloroplast]

80. SLIME reaction (SLIMEr_1066)
   [GP0401] PG(18:3(9Z,12Z,15Z)/16:1(3E)), prokaryotic [chloroplastMembrane] -> FA 16:1(7Z) chain [chloroplast] + FA 18:3(9Z,12Z,15Z) chain [chloroplast] + PG backbone [chloroplast]

81. SLIME reaction (SLIMEr_1067)
   [GP0501] PGP(18:1(9Z)/16:0), prokaryotic [chloroplastMembrane] -> FA 16:0 chain [chloroplast] + FA 18:1(9Z) chain [chloroplast] + PGP backbone [chloroplast]

82. SLIME reaction (SLIMEr_145)
   [GP1301] CDP-DG(18:1(9Z)/16:0), prokaryotic [chloroplastMembrane] -> FA 16:0 chain [chloroplast] + FA 18:1(9Z) chain [chloroplast] + CDP-DG C34 backbone [chloroplast]

83. SLIME reaction (SLIMEr_1273)
   [GL0501] SQDG(16:0/18:2(9Z,12Z)), eukaryotic [chloroplastMembrane] -> FA 16:0 chain [chloroplast] + FA 18:2(9Z,12Z) chain [chloroplast] + SQDG backbone [chloroplast]

84. SLIME reaction (SLIMEr_1274)
   [GL0501] SQDG(16:0/18:3(9Z,12Z,15Z)), eukaryotic [chloroplastMembrane] -> FA 16:0 chain [chloroplast] + FA 18:3(9Z,12Z,15Z) chain [chloroplast] + SQDG backbone [chloroplast]

85. SLIME reaction (SLIMEr_1275)
   [GL0501] SQDG(18:1(9Z)/16:0), prokaryotic [chloroplastMembrane] -> FA 16:0 chain [chloroplast] + FA 18:1(9Z) chain [chloroplast] + SQDG backbone [chloroplast]

86. SLIME reaction (SLIMEr_1276)
   [GL0501] SQDG(18:2(9Z,12Z)/16:0), prokaryotic [chloroplastMembrane] -> FA 16:0 chain [chloroplast] + FA 18:2(9Z,12Z) chain [chloroplast] + SQDG backbone [chloroplast]

87. SLIME reaction (SLIMEr_1277)
   [GL0501] SQDG(18:3(9Z,12Z,15Z)/16:0), prokaryotic [chloroplastMembrane] -> FA 16:0 chain [chloroplast] + FA 18:3(9Z,12Z,15Z) chain [chloroplast] + SQDG backbone [chloroplast]

88. SLIME reaction (SLIMEr_799)
   [GL0401] MGMG(0:0/16:2(7Z,10Z)) -> FA 16:2(7Z,10Z) chain + MGMG backbone  (chloroplast)

89. SLIME reaction (SLIMEr_800)
   [GL0401] MGMG(0:0/16:3(7Z,10Z,13Z)) -> FA 16:3(7Z,10Z,13Z) chain + MGMG backbone  (chloroplast)

90. SLIME reaction (SLIMEr_801)
   [GL0401] MGMG(0:0/18:2(9Z,12Z)) -> FA 18:2(9Z,12Z) chain + MGMG backbone  (chloroplast)

91. SLIME reaction (SLIMEr_802)
   [GL0401] MGMG(0:0/18:3(9Z,12Z,15Z)) -> FA 18:3(9Z,12Z,15Z) chain + MGMG backbone  (chloroplast)

92. SLIME reaction (SLIMEr_332)
   [GL0201] DG(16:1(7Z)_16:0) [chloroplastMembrane] -> FA 16:0 chain [chloroplast] + FA 16:1(7Z) chain [chloroplast] + DG backbone [chloroplast]

93. SLIME reaction (SLIMEr_333)
   [GL0201] DG(16:1(7Z)/16:1(7Z)) [chloroplastMembrane] -> 2 FA 16:1(7Z) chain [chloroplast] + DG backbone [chloroplast]

94. SLIME reaction (SLIMEr_334)
   [GL0201] DG(16:1(7Z)_16:2(7Z,10Z)) [chloroplastMembrane] -> FA 16:1(7Z) chain [chloroplast] + FA 16:2(7Z,10Z) chain [chloroplast] + DG backbone [chloroplast]

95. SLIME reaction (SLIMEr_335)
   [GL0201] DG(16:2(7Z,10Z)/16:2(7Z,10Z)) [chloroplastMembrane] -> 2 FA 16:2(7Z,10Z) chain [chloroplast] + DG backbone [chloroplast]

96. SLIME reaction (SLIMEr_336)
   [GL0201] DG(16:2(7Z,10Z)/16:3(7Z,10Z,13Z)) [chloroplastMembrane] -> FA 16:2(7Z,10Z) chain [chloroplast] + FA 16:3(7Z,10Z,13Z) chain [chloroplast] + DG backbone [chloroplast]

97. SLIME reaction (SLIMEr_350)
   [GL0201] DG(18:2(9Z,12Z)_18:3(9Z,12Z,15Z)) [chloroplastMembrane] -> FA 18:2(9Z,12Z) chain [chloroplast] + FA 18:3(9Z,12Z,15Z) chain [chloroplast] + DG backbone [chloroplast]

98. SLIME reaction (SLIMEr_352)
   [GL0201] DG(18:3(9Z,12Z,15Z)/18:3(9Z,12Z,15Z)) [chloroplastMembrane] -> 2 FA 18:3(9Z,12Z,15Z) chain [chloroplast] + DG backbone [chloroplast]

99. SLIME reaction (SLIMEr_401)
   [GL0201] DG(16:0/18:3(9Z,12Z,15Z)), eukaryotic [chloroplastMembrane] -> FA 16:0 chain [chloroplast] + FA 18:3(9Z,12Z,15Z) chain [chloroplast] + DG backbone [chloroplast]

100. SLIME reaction (SLIMEr_404)
   [GL0201] DG(18:1(9Z)/16:1(7Z)), prokaryotic [chloroplastMembrane] -> FA 16:1(7Z) chain [chloroplast] + FA 18:1(9Z) chain [chloroplast] + DG backbone [chloroplast]

101. SLIME reaction (SLIMEr_405)
   [GL0201] DG(18:1(9Z)/16:2(7Z,10Z)), prokaryotic [chloroplastMembrane] -> FA 16:2(7Z,10Z) chain [chloroplast] + FA 18:1(9Z) chain [chloroplast] + DG backbone [chloroplast]

102. SLIME reaction (SLIMEr_406)
   [GL0201] DG(18:2(9Z,12Z)/16:1(7Z)), prokaryotic [chloroplastMembrane] -> FA 16:1(7Z) chain [chloroplast] + FA 18:2(9Z,12Z) chain [chloroplast] + DG backbone [chloroplast]

103. SLIME reaction (SLIMEr_407)
   [GL0201] DG(18:2(9Z,12Z)/16:2(7Z,10Z)), prokaryotic [chloroplastMembrane] -> FA 16:2(7Z,10Z) chain [chloroplast] + FA 18:2(9Z,12Z) chain [chloroplast] + DG backbone [chloroplast]

104. SLIME reaction (SLIMEr_408)
   [GL0201] DG(18:2(9Z,12Z)/16:3(7Z,10Z,13Z)), prokaryotic [chloroplastMembrane] -> FA 16:3(7Z,10Z,13Z) chain [chloroplast] + FA 18:2(9Z,12Z) chain [chloroplast] + DG backbone [chloroplast]

105. SLIME reaction (SLIMEr_409)
   [GL0201] DG(18:3(9Z,12Z,15Z)/16:2(7Z,10Z)), prokaryotic [chloroplastMembrane] -> FA 16:2(7Z,10Z) chain [chloroplast] + FA 18:3(9Z,12Z,15Z) chain [chloroplast] + DG backbone [chloroplast]

106. SLIME reaction (SLIMEr_410)
   [GL0201] DG(18:3(9Z,12Z,15Z)/16:3(7Z,10Z,13Z)), prokaryotic [chloroplastMembrane] -> FA 16:3(7Z,10Z,13Z) chain [chloroplast] + FA 18:3(9Z,12Z,15Z) chain [chloroplast] + DG backbone [chloroplast]

107. SLIME reaction (SLIMEr_1281)
   [GL0301] TG(16:0/16:0/16:0) [plastoglobuli] -> 3 FA 16:0 chain [chloroplast] + TG backbone [chloroplast]

108. SLIME reaction (SLIMEr_1591)
   TG backbone + TG backbone + TG backbone + TG backbone -> TG backbone  (chloroplast)

109. SLIME reaction (SLIMEr_1282)
   [GL0301] TG(16:0_16:0_16:1(7Z)) [plastoglobuli] -> 2 FA 16:0 chain [chloroplast] + FA 16:1(7Z) chain [chloroplast] + TG backbone [chloroplast]

110. SLIME reaction (SLIMEr_1283)
   [GL0301] TG(16:0_16:1(7Z)_16:1(7Z)) [plastoglobuli] -> FA 16:0 chain [chloroplast] + 2 FA 16:1(7Z) chain [chloroplast] + TG backbone [chloroplast]

111. SLIME reaction (SLIMEr_1284)
   [GL0301] TG(16:0/16:0/16:2(7Z,10Z)) [plastoglobuli] -> 2 FA 16:0 chain [chloroplast] + FA 16:2(7Z,10Z) chain [chloroplast] + TG backbone [chloroplast]

112. SLIME reaction (SLIMEr_1285)
   [GL0301] TG(16:0_16:1(7Z)_16:2(7Z,10Z)) [plastoglobuli] -> FA 16:0 chain [chloroplast] + FA 16:1(7Z) chain [chloroplast] + FA 16:2(7Z,10Z) chain [chloroplast] + TG backbone [chloroplast]